Lactobacillus paracasei strain 525_LPAR (Tjmoutinho/Lactobacillus): genome-scale metabolic model of Lacticaseibacillus paracasei
File 1597.26.xml in the GitHub repository Tjmoutinho/Lactobacillus.

The model has 1124 reactions, 1165 metabolites and 635 genes. Metabolites by compartment: cytosol 1059, extracellular 106.
The model file names no subsystems; reactions are grouped by the subsystem or pathway that their identifiers have in BiGG, VMH, KEGG or MetaCyc, so a group may be only a fragment of its pathway.

Subsystems (reactions, genes):
- Reactions with no subsystem: 298, 220
- Transport: 113, 126
- Exchange and demand reactions: 107, 0
- Purine metabolism: 52, 43
- Pyrimidine metabolism: 45, 41
- Glycolysis / Gluconeogenesis: 23, 36
- Glycine, serine and threonine metabolism: 21, 24
- Pentose phosphate pathway: 18, 26
- Galactose metabolism: 15, 22
- Histidine metabolism: 15, 16
- Amino sugar and nucleotide sugar metabolism: 14, 15
- Porphyrin and chlorophyll metabolism: 14, 3
- Valine, leucine and isoleucine degradation: 13, 5
- Alanine, aspartate and glutamate metabolism: 13, 14
- Arginine and proline metabolism: 12, 9
- Fatty acid biosynthesis: 12, 5
- Starch and sucrose metabolism: 11, 13
- Pantothenate and CoA biosynthesis: 11, 7
- One carbon pool by folate: 11, 7
- Pyruvate metabolism: 11, 20
- Cysteine and methionine metabolism: 10, 15
- Pentose and glucuronate interconversions: 10, 13
- Glycerophospholipid metabolism: 10, 9
- Nicotinate and nicotinamide metabolism: 10, 10
- Terpenoid backbone biosynthesis: 9, 10
- Streptomycin biosynthesis: 8, 8
- Lysine biosynthesis: 8, 6
- Propanoate metabolism: 8, 11
- Vitamin B6 metabolism: 8, 6
- Fructose and mannose metabolism: 8, 12
- Peptidoglycan biosynthesis: 7, 5
- Thiamine metabolism: 7, 8
- Phenylalanine, tyrosine and tryptophan biosynthesis: 7, 9
- Glyoxylate and dicarboxylate metabolism: 7, 11
- Naphthalene degradation: 7, 3
- Ubiquinone and other terpenoid-quinone biosynthesis: 7, 6
- Primary bile acid biosynthesis: 6, 2
- Fatty acid elongation: 6, 1
- Inositol phosphate metabolism: 6, 6
- Anthocyanin biosynthesis: 6, 1
- Glutathione metabolism: 5, 6
- Sphingolipid metabolism: 4, 3
- Methane metabolism: 4, 8
- Atrazine degradation: 4, 2
- Retinol metabolism: 4, 3
- Folate biosynthesis: 4, 2
- Citrate cycle (TCA cycle): 3, 2
- beta-Alanine metabolism: 3, 4
- Glycerolipid metabolism: 3, 5
- Ascorbate and aldarate metabolism: 3, 3
- Taurine and hypotaurine metabolism: 3, 4
- Geraniol degradation: 3, 1
- Riboflavin metabolism: 3, 2
- Carbon fixation in photosynthetic organisms: 3, 5
- Chloroalkane and chloroalkene degradation: 3, 3
- Drug metabolism - cytochrome P450: 3, 2
- Butanoate metabolism: 3, 3
- Tryptophan metabolism: 3, 2
- D-Glutamine and D-glutamate metabolism: 3, 3
- Limonene and pinene degradation: 2, 1
- glycerol-3-phosphate to cytochrome bo oxidase electron transfer: 2, 1
- Phenylalanine metabolism: 2, 5
- Fatty Acid Degradation: 2, 3
- Steroid biosynthesis: 2, 1
- Arachidonic acid metabolism: 2, 1
- Ether lipid metabolism: 2, 1
- Polycyclic aromatic hydrocarbon degradation: 2, 1
- Lysine degradation: 2, 1
- D-Alanine metabolism: 2, 2
- Carotenoid biosynthesis: 2, 2
- Glycosphingolipid biosynthesis - ganglio series: 2, 2
- Benzoate degradation: 2, 2
- long-chain fatty acid activation: 2, 1
- Drug metabolism - other enzymes: 2, 2
- Tyrosine metabolism: 2, 4
- superpathway of chorismate metabolism: 2, 0
- Biosynthesis of siderophore group nonribosomal peptides: 1, 2
- S-adenosyl-L-methionine cycle I: 1, 1
- superpathway of purines degradation in plants: 1, 1
- superpathway of (Kdo)2-lipid A biosynthesis: 1, 1
- (aminomethyl)phosphonate degradation: 1, 2
- Phosphonate and phosphinate metabolism: 1, 1
- 2-deoxy-D-glucose 6-phosphate degradation: 1, 1
- pyruvate fermentation to opines: 1, 1
- fructan biosynthesis: 1, 3
- glycerol degradation I: 1, 2
- citrate lyase activation: 1, 1
- Clavulanic acid biosynthesis: 1, 1
- Synthesis and degradation of ketone bodies: 1, 1
- Lipoic acid metabolism: 1, 1
- succinoglycan biosynthesis: 1, 2
- Selenocompound metabolism: 1, 2
- superoxide radicals degradation: 1, 1
- Flavone and flavonol biosynthesis: 1, 1
- rubber biosynthesis: 1, 1
- Nitrogen metabolism: 1, 1
- sophoraflavanone G biosynthesis: 1, 1
- glycerol degradation V: 1, 3
- heterolactic fermentation: 1, 2
- ATP biosynthesis: 1, 5
- Lipopolysaccharide biosynthesis: 1, 1
- superpathway of methylglyoxal degradation: 1, 2
- dibenzothiophene desulfurization: 1, 2
- lactose degradation II: 1, 1
- Cyanoamino acid metabolism: 1, 1
- ophiobolin F biosynthesis: 1, 3
- Metabolism of xenobiotics by cytochrome P450: 1, 2
- vicianin bioactivation: 1, 1
- L-lysine biosynthesis V: 1, 1
- superpathway of cytosolic glycolysis (plants), pyruvate dehydrogenase and TCA cycle: 1, 1
- C5-Branched dibasic acid metabolism: 1, 1
- sedoheptulose bisphosphate bypass: 1, 2
- Polyketide sugar unit biosynthesis: 1, 1
- pentose phosphate pathway (oxidative branch) I: 1, 1
- 2'-deoxymugineic acid phytosiderophore biosynthesis: 1, 1
- superpathway of pentose and pentitol degradation: 1, 1
- enterobacterial common antigen biosynthesis: 1, 0
- poly(ribitol phosphate) wall teichoic acid biosynthesis I (B. subtilis): 1, 0

Biomass reaction GramPositiveBiomass auto biomass: 41.2914 ATP + 0.00793966 NAD + 0.00793966 NADP + 0.00793966 CoA + 0.00793966 FAD + 0.00793966 Pyridoxal phosphate + 0.00793966 S-Adenosyl-L-methionine + 0.261005 L-Glutamate + 0.00793966 Heme + 0.00793966 Mn2+ + 0.409331 Glycine + 0.00793966 Zn2+ + 0.267561 L-Alanine + 0.0424026 GTP + 0.323695 L-Lysine + 0.148326 L-Aspartate + 0.00793966 GSH + 0.00793966 Sulfate + 0.193398 L-Arginine + 0.0261242 CTP + 0.261005 L-Glutamine + 0.216753 L-Serine + 0.00793966 TPP + 0.00793966 Cu2+ + 0.113498 L-Methionine + 0.0282247 UTP + 0.00793966 Ca2+ + 0.0544956 L-Tryptophan + 0.176189 L-Phenylalanine + 41.257 H+ + 0.11104 L-Tyrosine + 0.056954 L-Cysteine + 0.00793966 Tetrahydrofolate + 0.00793966 Cl- + 0.34746 L-Leucine + 0.0144773 dATP + 0.00793966 Putrescine + 0.0819482 L-Histidine + 0.161028 L-Proline + 0.148326 L-Asparagine + 0.00793966 Co2+ + 0.307716 L-Valine + 0.186842 L-Threonine + 0.00793966 Calomide + 0.00793966 10-Formyltetrahydrofolate + 0.00793966 K+ + 0.00793966 Riboflavin + 0.0123972 dGTP + 0.00793966 Mg + 0.00793966 Spermidine + 0.270429 L-Isoleucine + 0.00793966 5-Methyltetrahydrofolate + 0.0123972 dCTP + 0.0144773 TTP + 0.00793966 Siroheme + 0.00180606 Bactoprenyl diphosphate + 0.00793966 Fe2+ + 0.00793966 fe3 + 0.00180606 tcam + 0.00793966 ACP + 0.00793966 2-Demethylmenaquinone 8 + 0.00793966 Menaquinone 8 + 0.00858713 phosphatidylethanolamine dioctadecanoyl + 0.00858713 Phosphatidylglycerol dioctadecanoyl + 0.00793966 Ubiquinone-8 + 0.00180606 Peptidoglycan polymer (n subunits) + 0.00180606 glycerol teichoic acid (n=45), linked, unsubstituted + 0.00180606 glycerol teichoic acid (n=45), linked, D-ala substituted + 0.00180606 glycerol teichoic acid (n=45), linked, glucose substituted + 0.00858713 Diisoheptadecanoylphosphatidylethanolamine + 0.00858713 Dianteisoheptadecanoylphosphatidylethanolamine + 0.00858713 Diisoheptadecanoylphosphatidylglycerol + 0.00858713 Dianteisoheptadecanoylphosphatidylglycerol + 0.00180606 Stearoyllipoteichoic acid (n=24), linked, unsubstituted + 0.00180606 Isoheptadecanoyllipoteichoic acid (n=24), linked, unsubstituted + 0.00180606 Anteisoheptadecanoyllipoteichoic acid (n=24), linked, unsubstituted + 0.00180606 Stearoyllipoteichoic acid (n=24), linked, glucose substituted + 0.00180606 Isoheptadecanoyllipoteichoic acid (n=24), linked, glucose substituted + 0.00180606 Anteisoheptadecanoyllipoteichoic acid (n=24), linked, glucose substituted + 0.00180606 Stearoyllipoteichoic acid (n=24), linked, N-acetyl-D-glucosamine + 0.00180606 Isoheptadecanoyllipoteichoic acid (n=24), linked, N-acetyl-D-glucosamine + 0.00180606 Anteisoheptadecanoyllipoteichoic acid (n=24), linked, N-acetyl-D-glucosamine + 0.00180606 Stearoyllipoteichoic acid (n=24), linked, D-alanine substituted + 0.00180606 Isoheptadecanoyllipoteichoic acid (n=24), linked, D-alanine substituted + 0.00180606 Anteisoheptadecanoyllipoteichoic acid (n=24), linked, D-alanine substituted + 0.00858713 Stearoylcardiolipin (B. subtilis) + 0.00858713 Isoheptadecanoylcardiolipin (B. subtilis) + 0.00858713 Anteisoheptadecanoylcardiolipin (B. subtilis) + Protein biosynthesis + DNA replication + RNA transcription => 45.354 H2O + 41.257 ADP + 41.2491 Phosphate + 0.184895 PPi + 0.00793966 Dimethylbenzimidazole + 0.00793966 Cobinamide + Biomass + 0.00793966 apo-ACP + 0.00722423 Peptidoglycan polymer (n-1 subunits)